One subsystem of Pseudomonas_fluorescens_PfO-1_SEED_model (yw595/SEED), a genome-scale metabolic model of Pseudomonas fluorescens: 8 reactions and 8 genes.

1. D-Glucose-6-phosphate ketol-isomerase, EC 5.3.1.9
   D-glucose-6-phosphate <-> D-fructose-6-phosphate  (cytosol)
   Genes: peg.4743

2. L-Glutamine:D-fructose-6-phosphate aminotransferase (hexose, EC 2.6.1.16
   L-Glutamine + D-fructose-6-phosphate <-> L-Glutamate + D-Glucosamine phosphate  (cytosol)
   Genes: peg.4995

3. beta-D-Glucose 6-phosphate ketol-isomerase, EC 5.3.1.9
   beta-D-Glucose 6-phosphate <-> D-fructose-6-phosphate  (cytosol)
   Genes: peg.4743

4. D-Glucose-6-phosphate:NADP+ 1-oxoreductase, EC 1.1.1.363, 1.1.1.49
   NADP + D-glucose-6-phosphate <-> NADPH + H+ + 6-phospho-D-glucono-1-5-lactone  (cytosol)
   Genes: (peg.2880) or (peg.5116)

5. D-Fructose-1,6-bisphosphate D-glyceraldehyde-3-phosphate-lyase, EC 4.1.2.13
   D-fructose-1,6-bisphosphate <-> Glycerone-phosphate + Glyceraldehyde3-phosphate  (cytosol)
   Genes: peg.4762

6. 2-dehydro-3-deoxy-D-gluconate-6-phosphate, EC 4.1.2.-, 4.1.2.14
   2-Keto-3-deoxy-6-phosphogluconate <-> Pyruvate + Glyceraldehyde3-phosphate  (cytosol)
   Genes: peg.5114

7. 6-Phospho-D-gluconate hydro-lyase, EC 4.2.1.12
   6-Phospho-D-gluconate -> H2O + 2-Keto-3-deoxy-6-phosphogluconate  (cytosol)
   Genes: peg.5188

8. 6-Phospho-D-gluconate:NADP+ 2-oxidoreductase (decarboxylating), EC 1.1.1.351, 1.1.1.44
   NADP + 6-Phospho-D-gluconate -> NADPH + CO2 + D-Ribulose5-phosphate  (cytosol)
   Genes: peg.2879

Genes: peg.4743, peg.2880, peg.5116, peg.4762, peg.4995, peg.5188, peg.2879, peg.5114

Subsystem: Formaldehyde assimilation: Ribulose monophosphate pathway